Listeria monocytogenes J0161 SEED model (ModelSEED/ProjectNotebooks): Isoprenoid Biosynthesis
Organism: Listeria monocytogenes J0161
5 reactions and 3 genes.

- NADH + H+ + 2-C-methyl-D-erythritol2-4-cyclodiphosphate => H2O + NAD + 1-Hydroxy-2-methyl-2-butenyl 4-diphosphate in the cytosol. MECDPDH, encoded by peg.1185.
- NADH + H+ + 1-Hydroxy-2-methyl-2-butenyl 4-diphosphate => H2O + NAD + Isopentenyldiphosphate in the cytosol. 1-hydroxy-2-methyl-2-(E)-butenyl 4-diphosphate reductase (ipdp) (EC 1.17.1.2), encoded by peg.1197.
- Isopentenyldiphosphate + Geranyldiphosphate => PPi + Farnesyldiphosphate in the cytosol. Geranyl-diphosphate:isopentenyl-diphosphate geranyltrans-transferase (EC 2.5.1.1), encoded by peg.1103.
- Isopentenyldiphosphate + DMAPP => PPi + Geranyldiphosphate in the cytosol. Dimethylallyl-diphosphate:isopentenyl-diphosphate (EC 2.5.1.1), encoded by peg.1103.
- NADH + H+ + 1-Hydroxy-2-methyl-2-butenyl 4-diphosphate => H2O + NAD + DMAPP in the cytosol. 1-hydroxy-2-methyl-2-(E)-butenyl 4-diphosphate reductase (dmpp) (EC 1.17.1.2), encoded by peg.1197.

Genes: peg.1103, peg.1197, peg.1185